EMBL GEMs Alloprevotella tannerae ATCC 51259: Central Metabolism
Organism: Alloprevotella tannerae ATCC 51259
4 reactions and 5 genes.
The model file names no subsystems; reactions are grouped by the subsystem or pathway that their identifiers have in BiGG, VMH, KEGG or MetaCyc, so a group may be only a fragment of its pathway.

reaction | equation | compartment | EC | gene rule | PMID
Fumarate reductase / succinate dehydrogenase (irreversible) (periplasmic, membrane potential dissipating) | Menaquinone 8 [cytosol] + Succinate [cytosol] + 2 H+ [periplasm] -> Fumarate [cytosol] + 2 H+ [cytosol] + Menaquinol 8 [cytosol] | several | - | GCWU000325_RS03080 [WP_006254605_1] and GCWU000325_RS03085 [WP_006254606_1] and GCWU000325_RS03090 [WP_006254607_1] | -
Isobutyryl-CoA mutase | Butanoyl-CoA <-> Isobutyryl-CoA | cytosol | 5.4.99.13 | - | -
Inositol 2-dehydrogenase | Myo-Inositol + Nicotinamide adenine dinucleotide -> H+ + Nicotinamide adenine dinucleotide - reduced + 2-Inosose | cytosol | 1.1.1.18 | GCWU000325_RS07590 [WP_006255777_1] | -
Pyruvate,phosphate dikinase. | ATP + Phosphate + Pyruvate -> AMP + H+ + Phosphoenolpyruvate + Diphosphate | cytosol | 2.7.9.1 | ppdK [WP_006254902_1] | -